A KEGG organism pathway
Organism: Cereibacter sphaeroides ATCC 17025 (Prokaryotes > Bacteria > Alphaproteobacteria > Cereibacter) (part 4 of 8)
Derived from the reference map by orthology, which does not show that the pathway is active here.

[Reaction sequence 59]
8) Precorrin 6Y <=> Precorrin 8X. 2 S-Adenosyl-L-methionine + Precorrin 6Y <=> 2 S-Adenosyl-L-homocysteine + Precorrin 8X + CO2 (R05149, EC 2.1.1.132). Catalysed by precorrin-6B C5,15-methyltransferase / cobalt-precorrin-6B C5,C15-methyltransferase: Rsph17025_1523.
9) Precorrin 8X <=> Hydrogenobyrinate (R05177, EC 5.4.99.61). Catalysed by precorrin-8X/cobalt-precorrin-8 methylmutase: Rsph17025_1519.
10) Hydrogenobyrinate <=> Hydrogenobyrinate a,c diamide. Hydrogenobyrinate + 2 L-Glutamine + 2 ATP + 2 H2O <=> Hydrogenobyrinate a,c diamide + 2 Orthophosphate + 2 L-Glutamate + 2 ADP (R05224, EC 6.3.5.9). Catalysed by cobyrinic acid a,c-diamide synthase: Rsph17025_4334.
11) Hydrogenobyrinate a,c diamide <=> Cob(II)yrinate a,c diamide. Hydrogenobyrinate a,c diamide + Cobalt ion + ATP + H2O <=> Cob(II)yrinate a,c diamide + Orthophosphate + ADP + H+ (R05227, EC 6.6.1.2). Catalysed by cobaltochelatase CobN: Rsph17025_1518; cobaltochelatase CobS: Rsph17025_3076; cobaltochelatase CobT: Rsph17025_3073.

[Reaction sequence 60 (genes listed for only part of it)]
1) Uroporphyrinogen III <=> Precorrin 2. Reaction R03194 (Rsph17025_0340, Rsph17025_1526), as in step 1 of reaction sequence 59.
2) Precorrin 2 <=> Sirohydrochlorin. Reaction R03947. No gene is listed for this step.
3) Sirohydrochlorin <=> Cobalt-sirohydrochlorin. Reaction R05807. No gene is listed for this step.
4) Cobalt-sirohydrochlorin <=> Cobalt-factor III. Cobalt-sirohydrochlorin + S-Adenosyl-L-methionine <=> Cobalt-factor III + S-Adenosyl-L-homocysteine (R05808, EC 2.1.1.151). Catalysed by precorrin-2/cobalt-factor-2 C20-methyltransferase: Rsph17025_1520.
5) Cobalt-factor III <=> Cobalt-precorrin 4. S-Adenosyl-L-methionine + Cobalt-factor III + Reduced acceptor <=> S-Adenosyl-L-homocysteine + Cobalt-precorrin 4 + Acceptor (R11580, EC 2.1.1.272). Catalysed by precorrin-3B C17-methyltransferase / cobalt-factor III methyltransferase: Rsph17025_1521.
6) Cobalt-precorrin 4 <=> Cobalt-precorrin 5A. Cobalt-precorrin 4 + S-Adenosyl-L-methionine <=> Cobalt-precorrin 5A + S-Adenosyl-L-homocysteine (R05810, EC 2.1.1.271). Catalysed by precorrin-4/cobalt-precorrin-4 C11-methyltransferase: Rsph17025_1525.
7) Cobalt-precorrin 5A <=> Cobalt-precorrin 5B. Cobalt-precorrin 5A + H2O <=> Cobalt-precorrin 5B + Acetaldehyde (R07772, EC 3.7.1.12). Catalysed by cobalt-precorrin 5A hydrolase: Rsph17025_1524.
8) Cobalt-precorrin 5B <=> Cobalt-precorrin 6. Reaction R07773. No gene is listed for this step.
9) Cobalt-precorrin 6 <=> Cobalt-dihydro-precorrin 6. Cobalt-precorrin 6 + NADH + H+ <=> Cobalt-dihydro-precorrin 6 + NAD+ (R05812, EC 1.3.1.106). Catalysed by precorrin-6A/cobalt-precorrin-6A reductase: Rsph17025_1522.
10) Cobalt-dihydro-precorrin 6 <=> Cobalt-precorrin 7. Cobalt-dihydro-precorrin 6 + S-Adenosyl-L-methionine <=> Cobalt-precorrin 7 + S-Adenosyl-L-homocysteine + CO2 (R07774, EC 2.1.1.196). Catalysed by precorrin-6B C5,15-methyltransferase / cobalt-precorrin-6B C5,C15-methyltransferase: Rsph17025_1523.
11) Cobalt-precorrin 7 <=> Cobalt-precorrin 8. Cobalt-precorrin 7 + S-Adenosyl-L-methionine <=> Cobalt-precorrin 8 + S-Adenosyl-L-homocysteine (R07775, EC 2.1.1.289). Catalysed by precorrin-6B C5,15-methyltransferase / cobalt-precorrin-6B C5,C15-methyltransferase: Rsph17025_1523.
12) Cobalt-precorrin 8 <=> Cobyrinate (R05814, EC 5.4.99.60). Catalysed by precorrin-8X/cobalt-precorrin-8 methylmutase: Rsph17025_1519.
13) Cobyrinate <=> Cob(II)yrinate a,c diamide. Cobyrinate + 2 L-Glutamine + 2 ATP + 2 H2O <=> Cob(II)yrinate a,c diamide + 2 L-Glutamate + 2 ADP + 2 Orthophosphate (R05815, EC 6.3.5.11). Catalysed by cobyrinic acid a,c-diamide synthase: Rsph17025_4334.

[Reaction sequence 61 (genes listed for only part of it)]
1) 5-Phospho-alpha-D-ribose 1-diphosphate <=> 1-(5-Phospho-D-ribosyl)-ATP. 1-(5-Phospho-D-ribosyl)-ATP + Diphosphate <=> ATP + 5-Phospho-alpha-D-ribose 1-diphosphate (R01071, EC 2.4.2.17). Catalysed by ATP phosphoribosyltransferase: Rsph17025_3953; ATP phosphoribosyltransferase regulatory subunit: Rsph17025_3952.
2) 1-(5-Phospho-D-ribosyl)-ATP <=> Phosphoribosyl-AMP. 1-(5-Phospho-D-ribosyl)-ATP + H2O <=> Phosphoribosyl-AMP + Diphosphate (R04035, EC 3.6.1.31). Catalysed by phosphoribosyl-ATP pyrophosphohydrolase: Rsph17025_2253.
3) Phosphoribosyl-AMP <=> 5-(5-Phospho-D-ribosylaminoformimino)-1-(5-phosphoribosyl)-imidazole-4-carboxamide. Phosphoribosyl-AMP + H2O <=> 5-(5-Phospho-D-ribosylaminoformimino)-1-(5-phosphoribosyl)-imidazole-4-carboxamide (R04037, EC 3.5.4.19). Catalysed by phosphoribosyl-AMP cyclohydrolase: Rsph17025_1163.
4) 5-(5-Phospho-D-ribosylaminoformimino)-1-(5-phosphoribosyl)-imidazole-4-carboxamide <=> N-(5'-Phospho-D-1'-ribulosylformimino)-5-amino-1-(5''-phospho-D-ribosyl)-4-imidazolecarboxamide (R04640, EC 5.3.1.16). Catalysed by phosphoribosylformimino-5-aminoimidazole carboxamide ribotide isomerase: Rsph17025_2251.
5) N-(5'-Phospho-D-1'-ribulosylformimino)-5-amino-1-(5''-phospho-D-ribosyl)-4-imidazolecarboxamide <=> D-erythro-1-(Imidazol-4-yl)glycerol 3-phosphate. N-(5'-Phospho-D-1'-ribulosylformimino)-5-amino-1-(5''-phospho-D-ribosyl)-4-imidazolecarboxamide + L-Glutamine <=> D-erythro-1-(Imidazol-4-yl)glycerol 3-phosphate + 1-(5'-Phosphoribosyl)-5-amino-4-imidazolecarboxamide + L-Glutamate (R04558, EC 4.3.2.10). Catalysed by imidazole glycerol-phosphate synthase subunit HisF: Rsph17025_2252; imidazole glycerol-phosphate synthase subunit HisH: Rsph17025_2250.
6) D-erythro-1-(Imidazol-4-yl)glycerol 3-phosphate <=> 3-(Imidazol-4-yl)-2-oxopropyl phosphate. D-erythro-1-(Imidazol-4-yl)glycerol 3-phosphate <=> 3-(Imidazol-4-yl)-2-oxopropyl phosphate + H2O (R03457, EC 4.2.1.19). Catalysed by imidazoleglycerol-phosphate dehydratase: Rsph17025_2249.
7) 3-(Imidazol-4-yl)-2-oxopropyl phosphate <=> L-Histidinol phosphate. L-Histidinol phosphate + 2-Oxoglutarate <=> 3-(Imidazol-4-yl)-2-oxopropyl phosphate + L-Glutamate (R03243, EC 2.6.1.9). Catalysed by histidinol-phosphate aminotransferase: Rsph17025_2213, Rsph17025_3083.
8) L-Histidinol phosphate <=> L-Histidinol. Reaction R03013. No gene is listed for this step.
9) L-Histidinol <=> L-Histidinal. L-Histidinol + NAD+ <=> L-Histidinal + NADH + H+ (R03012, EC 1.1.1.23). Catalysed by histidinol dehydrogenase: Rsph17025_0593.
10) L-Histidinal <=> L-Histidine. L-Histidinal + H2O + NAD+ <=> L-Histidine + NADH + H+ (R01163, EC 1.1.1.23). Catalysed by histidinol dehydrogenase: Rsph17025_0593.

[Reaction sequence 62 (genes listed for only part of it)]
1) UDP-N-acetyl-alpha-D-glucosamine <=> UDP-3-O-(3-hydroxytetradecanoyl)-N-acetylglucosamine. (3R)-3-Hydroxytetradecanoyl-[acyl-carrier protein] + UDP-N-acetyl-alpha-D-glucosamine <=> Acyl-carrier protein + UDP-3-O-(3-hydroxytetradecanoyl)-N-acetylglucosamine (R04567, EC 2.3.1.129). Catalysed by UDP-N-acetylglucosamine acyltransferase: Rsph17025_2143.
2) UDP-3-O-(3-hydroxytetradecanoyl)-N-acetylglucosamine <=> UDP-3-O-(3-hydroxytetradecanoyl)-D-glucosamine. UDP-3-O-(3-hydroxytetradecanoyl)-N-acetylglucosamine + H2O <=> UDP-3-O-(3-hydroxytetradecanoyl)-D-glucosamine + Acetate (R04587, EC 3.5.1.108). Catalysed by UDP-3-O-[3-hydroxymyristoyl] N-acetylglucosamine deacetylase: Rsph17025_0701.
3) UDP-3-O-(3-hydroxytetradecanoyl)-D-glucosamine <=> UDP-2,3-bis(3-hydroxytetradecanoyl)glucosamine. UDP-3-O-(3-hydroxytetradecanoyl)-D-glucosamine + (3R)-3-Hydroxytetradecanoyl-[acyl-carrier protein] <=> UDP-2,3-bis(3-hydroxytetradecanoyl)glucosamine + Acyl-carrier protein (R04550, EC 2.3.1.191). Catalysed by UDP-3-O-[3-hydroxymyristoyl] glucosamine N-acyltransferase: Rsph17025_1036.
4) UDP-2,3-bis(3-hydroxytetradecanoyl)glucosamine <=> Lipid X. UDP-2,3-bis(3-hydroxytetradecanoyl)glucosamine + H2O <=> UMP + Lipid X (R04549, EC 3.6.1.54). Catalysed by UDP-2,3-diacylglucosamine hydrolase: Rsph17025_2142.
5) UDP-2,3-bis(3-hydroxytetradecanoyl)glucosamine + Lipid X <=> Lipid A disaccharide. UDP-2,3-bis(3-hydroxytetradecanoyl)glucosamine + Lipid X <=> UDP + Lipid A disaccharide (R04606, EC 2.4.1.182). Catalysed by lipid-A-disaccharide synthase: Rsph17025_2141.
6) Lipid A disaccharide <=> 2,3,2'3'-Tetrakis(3-hydroxytetradecanoyl)-D-glucosaminyl-1,6-beta-D-glucosamine 1,4'-bisphosphate. ATP + Lipid A disaccharide <=> ADP + 2,3,2'3'-Tetrakis(3-hydroxytetradecanoyl)-D-glucosaminyl-1,6-beta-D-glucosamine 1,4'-bisphosphate (R04657, EC 2.7.1.130). Catalysed by tetraacyldisaccharide 4'-kinase: Rsph17025_0060.
7) 2,3,2'3'-Tetrakis(3-hydroxytetradecanoyl)-D-glucosaminyl-1,6-beta-D-glucosamine 1,4'-bisphosphate <=> 3-Deoxy-D-manno-octulosonyl-lipid IV(A). 2,3,2'3'-Tetrakis(3-hydroxytetradecanoyl)-D-glucosaminyl-1,6-beta-D-glucosamine 1,4'-bisphosphate + CMP-3-deoxy-D-manno-octulosonate <=> 3-Deoxy-D-manno-octulosonyl-lipid IV(A) + CMP (R04658, EC 2.4.99.12). Catalysed by 3-deoxy-D-manno-octulosonic-acid transferase: Rsph17025_0059, Rsph17025_1376.
8) 3-Deoxy-D-manno-octulosonyl-lipid IV(A) <=> KDO2-lipid IVA. 3-Deoxy-D-manno-octulosonyl-lipid IV(A) + CMP-3-deoxy-D-manno-octulosonate <=> KDO2-lipid IVA + CMP (R05074, EC 2.4.99.13). Catalysed by 3-deoxy-D-manno-octulosonic-acid transferase: Rsph17025_0059, Rsph17025_1376.
9) KDO2-lipid IVA <=> Lauroyl-KDO2-lipid IV(A). Dodecanoyl-[acyl-carrier protein] + KDO2-lipid IVA <=> Lauroyl-KDO2-lipid IV(A) + Acyl-carrier protein (R05146, EC 2.3.1.241). Catalysed by Kdo2-lipid IVA lauroyltransferase/acyltransferase: Rsph17025_2275.
10) Lauroyl-KDO2-lipid IV(A) <=> KDO2-lipid A. Reaction R05075. No gene is listed for this step.

[Reaction sequence 63 (genes listed for only part of it)]
1) GTP <=> 2,5-Diamino-6-(5-phospho-D-ribosylamino)pyrimidin-4(3H)-one. GTP + 4 H2O <=> Formate + 2,5-Diamino-6-(5-phospho-D-ribosylamino)pyrimidin-4(3H)-one + 2 Orthophosphate (R00425, EC 3.5.4.25). Catalysed by GTP cyclohydrolase II: Rsph17025_3129; 3,4-dihydroxy 2-butanone 4-phosphate synthase / GTP cyclohydrolase II: Rsph17025_0420.
2) 2,5-Diamino-6-(5-phospho-D-ribosylamino)pyrimidin-4(3H)-one <=> 5-Amino-6-(5'-phosphoribosylamino)uracil. 2,5-Diamino-6-(5-phospho-D-ribosylamino)pyrimidin-4(3H)-one + H2O <=> 5-Amino-6-(5'-phosphoribosylamino)uracil + Ammonia (R03459, EC 3.5.4.26). Catalysed by diaminohydroxyphosphoribosylaminopyrimidine deaminase / 5-amino-6-(5-phosphoribosylamino)uracil reductase: Rsph17025_0844.
3) 5-Amino-6-(5'-phosphoribosylamino)uracil <=> 5-Amino-6-(5'-phospho-D-ribitylamino)uracil. 5-Amino-6-(5'-phospho-D-ribitylamino)uracil + NADP+ <=> 5-Amino-6-(5'-phosphoribosylamino)uracil + NADPH + H+ (R03458, EC 1.1.1.193). Catalysed by diaminohydroxyphosphoribosylaminopyrimidine deaminase / 5-amino-6-(5-phosphoribosylamino)uracil reductase: Rsph17025_0844.
4) 5-Amino-6-(5'-phospho-D-ribitylamino)uracil <=> 5-Amino-6-(1-D-ribitylamino)uracil. Reaction R07280. No gene is listed for this step.
5) New starting compound: D-Ribulose 5-phosphate <=> L-3,4-Dihydroxybutan-2-one 4-phosphate. D-Ribulose 5-phosphate <=> L-3,4-Dihydroxybutan-2-one 4-phosphate + Formate (R07281, EC 4.1.99.12). Catalysed by 3,4-dihydroxy 2-butanone 4-phosphate synthase / GTP cyclohydrolase II: Rsph17025_0420.
6) 5-Amino-6-(1-D-ribitylamino)uracil + L-3,4-Dihydroxybutan-2-one 4-phosphate <=> 6,7-Dimethyl-8-(D-ribityl)lumazine. 5-Amino-6-(1-D-ribitylamino)uracil + L-3,4-Dihydroxybutan-2-one 4-phosphate <=> 6,7-Dimethyl-8-(D-ribityl)lumazine + 2 H2O + Orthophosphate (R04457, EC 2.5.1.78). Catalysed by 6,7-dimethyl-8-ribityllumazine synthase: Rsph17025_0135, Rsph17025_0421.
7) 6,7-Dimethyl-8-(D-ribityl)lumazine <=> Riboflavin. 2 6,7-Dimethyl-8-(D-ribityl)lumazine <=> Riboflavin + 5-Amino-6-(1-D-ribitylamino)uracil (R00066, EC 2.5.1.9). Catalysed by riboflavin synthase: Rsph17025_0417.
8) Riboflavin <=> FMN. ATP + Riboflavin <=> ADP + FMN (R00549, EC 2.7.1.26). Catalysed by riboflavin kinase / FMN adenylyltransferase: Rsph17025_2196.
9) FMN <=> FAD. ATP + FMN <=> Diphosphate + FAD (R00161, EC 2.7.7.2). Catalysed by riboflavin kinase / FMN adenylyltransferase: Rsph17025_2196.

[Reaction sequence 64]
1) ADP <=> dADP. dADP + Thioredoxin disulfide + H2O <=> Thioredoxin + ADP (R02017, EC 1.17.4.1). Catalysed by ribonucleoside-diphosphate reductase alpha chain: Rsph17025_0933, Rsph17025_3514.
2) dADP <=> dATP. ATP + dADP <=> ADP + dATP (R01137, EC 2.7.4.6). Catalysed by nucleoside-diphosphate kinase: Rsph17025_1127.
3) New starting compound: GDP <=> dGDP. dGDP + Thioredoxin disulfide + H2O <=> GDP + Thioredoxin (R02019, EC 1.17.4.1). Catalysed by ribonucleoside-diphosphate reductase alpha chain: Rsph17025_0933, Rsph17025_3514.
4) dGDP <=> dGTP. ATP + dGDP <=> ADP + dGTP (R01857, EC 2.7.4.6). Catalysed by nucleoside-diphosphate kinase: Rsph17025_1127.
5) New starting compound: CDP <=> dCDP. dCDP + Thioredoxin disulfide + H2O <=> Thioredoxin + CDP (R02024, EC 1.17.4.1). Catalysed by ribonucleoside-diphosphate reductase alpha chain: Rsph17025_0933, Rsph17025_3514.
6) dCDP <=> dCTP. ATP + dCDP <=> ADP + dCTP (R02326, EC 2.7.4.6). Catalysed by nucleoside-diphosphate kinase: Rsph17025_1127.
7) New starting compound: UDP <=> dUDP. dUDP + Thioredoxin disulfide + H2O <=> Thioredoxin + UDP (R02018, EC 1.17.4.1). Catalysed by ribonucleoside-diphosphate reductase alpha chain: Rsph17025_0933, Rsph17025_3514.
8) dUDP <=> dUTP. ATP + dUDP <=> ADP + dUTP (R02331, EC 2.7.4.6). Catalysed by nucleoside-diphosphate kinase: Rsph17025_1127.

[Reaction sequence 65 (genes listed for only part of it)]
1) L-Leucine <=> 4-Methyl-2-oxopentanoate. L-Leucine + 2-Oxoglutarate <=> 4-Methyl-2-oxopentanoate + L-Glutamate (R01090, EC 2.6.1.42). Catalysed by branched-chain amino acid aminotransferase: Rsph17025_2277, Rsph17025_2653, Rsph17025_2786.
2) 4-Methyl-2-oxopentanoate + Enzyme N6-(lipoyl)lysine => [Dihydrolipoyllysine-residue (2-methylpropanoyl)transferase] S-(3-methylbutanoyl)dihydrolipoyllysine. 4-Methyl-2-oxopentanoate + Thiamin diphosphate <=> 3-Methyl-1-hydroxybutyl-ThPP + CO2 (R07601, EC 1.2.4.4). Catalysed by 2-oxoisovalerate dehydrogenase E1 component: Rsph17025_2727. Then: 3-Methyl-1-hydroxybutyl-ThPP + Enzyme N6-(lipoyl)lysine <=> [Dihydrolipoyllysine-residue (2-methylpropanoyl)transferase] S-(3-methylbutanoyl)dihydrolipoyllysine + Thiamin diphosphate (R07602, EC 1.2.4.4). Catalysed by 2-oxoisovalerate dehydrogenase E1 component: Rsph17025_2727.
3) [Dihydrolipoyllysine-residue (2-methylpropanoyl)transferase] S-(3-methylbutanoyl)dihydrolipoyllysine <=> 3-Methylbutanoyl-CoA + Enzyme N6-(dihydrolipoyl)lysine. Reaction R04097. No gene is listed for this step.
4) Enzyme N6-(dihydrolipoyl)lysine <=> Enzyme N6-(lipoyl)lysine. Reaction R07618 (Rsph17025_0074, Rsph17025_1847), as in step 6 of reaction sequence 4.
5) From the product of step 3: 3-Methylbutanoyl-CoA <=> 3-Methylcrotonyl-CoA. 3-Methylbutanoyl-CoA + FAD <=> 3-Methylcrotonyl-CoA + FADH2 (R04095, EC 1.3.8.4). Catalysed by isovaleryl-CoA dehydrogenase: Rsph17025_2013.
6) 3-Methylcrotonyl-CoA <=> 3-Methylglutaconyl-CoA. ATP + 3-Methylcrotonyl-CoA + HCO3- <=> ADP + Orthophosphate + 3-Methylglutaconyl-CoA (R04138, EC 6.4.1.4). Catalysed by 3-methylcrotonyl-CoA carboxylase alpha subunit: Rsph17025_2010; 3-methylcrotonyl-CoA carboxylase beta subunit: Rsph17025_2011.
7) 3-Methylglutaconyl-CoA <=> (S)-3-Hydroxy-3-methylglutaryl-CoA. (S)-3-Hydroxy-3-methylglutaryl-CoA <=> 3-Methylglutaconyl-CoA + H2O (R02085, EC 4.2.1.18). Catalysed by methylglutaconyl-CoA hydratase: Rsph17025_2008.
8) (S)-3-Hydroxy-3-methylglutaryl-CoA <=> Acetoacetate. (S)-3-Hydroxy-3-methylglutaryl-CoA <=> Acetyl-CoA + Acetoacetate (R01360, EC 4.1.3.4). Catalysed by hydroxymethylglutaryl-CoA lyase: Rsph17025_2009.

[Reaction sequence 66 (genes listed for only part of it)]
1) Malonyl-[acyl-carrier protein] <=> Malonyl-[acp] methyl ester. Reaction R09543. No gene is listed for this step.
2) Malonyl-[acp] methyl ester <=> 3-Ketoglutaryl-[acp] methyl ester. Malonyl-[acp] methyl ester + Malonyl-[acyl-carrier protein] <=> 3-Ketoglutaryl-[acp] methyl ester + CO2 + Acyl-carrier protein (R10115, EC 2.3.1.179, 2.3.1.41). Catalysed by 3-oxoacyl-[acyl-carrier-protein] synthase I: Rsph17025_3935; 3-oxoacyl-[acyl-carrier-protein] synthase II: Rsph17025_1071.
3) 3-Ketoglutaryl-[acp] methyl ester <=> 3-Hydroxyglutaryl-[acp] methyl ester. 3-Ketoglutaryl-[acp] methyl ester + NADPH + H+ <=> 3-Hydroxyglutaryl-[acp] methyl ester + NADP+ (R10116, EC 1.1.1.100). Catalysed by 3-oxoacyl-[acyl-carrier protein] reductase: Rsph17025_1069, Rsph17025_1985, Rsph17025_2057, Rsph17025_3894.
4) 3-Hydroxyglutaryl-[acp] methyl ester <=> Enoylglutaryl-[acp] methyl ester. 3-Hydroxyglutaryl-[acp] methyl ester <=> Enoylglutaryl-[acp] methyl ester + H2O (R10117, EC 4.2.1.59). Catalysed by 3-hydroxyacyl-[acyl-carrier-protein] dehydratase: Rsph17025_2144.
5) Enoylglutaryl-[acp] methyl ester <=> Glutaryl-[acp] methyl ester. Enoylglutaryl-[acp] methyl ester + NADPH + H+ <=> Glutaryl-[acp] methyl ester + NADP+ (R10118, EC 1.3.1.10). Catalysed by enoyl-[acyl-carrier protein] reductase I: Rsph17025_1051, Rsph17025_2694, Rsph17025_3934.
6) Glutaryl-[acp] methyl ester <=> 3-Ketopimeloyl-[acp] methyl ester. Glutaryl-[acp] methyl ester + Malonyl-[acyl-carrier protein] <=> 3-Ketopimeloyl-[acp] methyl ester + CO2 + Acyl-carrier protein (R10119, EC 2.3.1.179, 2.3.1.41). Catalysed by 3-oxoacyl-[acyl-carrier-protein] synthase I: Rsph17025_3935; 3-oxoacyl-[acyl-carrier-protein] synthase II: Rsph17025_1071.
7) 3-Ketopimeloyl-[acp] methyl ester <=> 3-Hydroxypimeloyl-[acp] methyl ester. 3-Ketopimeloyl-[acp] methyl ester + NADPH + H+ <=> 3-Hydroxypimeloyl-[acp] methyl ester + NADP+ (R10120, EC 1.1.1.100). Catalysed by 3-oxoacyl-[acyl-carrier protein] reductase: Rsph17025_1069, Rsph17025_1985, Rsph17025_2057, Rsph17025_3894.
8) 3-Hydroxypimeloyl-[acp] methyl ester <=> Enoylpimeloyl-[acp] methyl ester. 3-Hydroxypimeloyl-[acp] methyl ester <=> Enoylpimeloyl-[acp] methyl ester + H2O (R10121, EC 4.2.1.59). Catalysed by 3-hydroxyacyl-[acyl-carrier-protein] dehydratase: Rsph17025_2144.
9) Enoylpimeloyl-[acp] methyl ester <=> Pimeloyl-[acyl-carrier protein] methyl ester. Enoylpimeloyl-[acp] methyl ester + NADPH + H+ <=> Pimeloyl-[acyl-carrier protein] methyl ester + NADP+ (R10122, EC 1.3.1.10). Catalysed by enoyl-[acyl-carrier protein] reductase I: Rsph17025_1051, Rsph17025_2694, Rsph17025_3934.
10) Pimeloyl-[acyl-carrier protein] methyl ester <=> Pimeloyl-[acyl-carrier protein]. Reaction R09725. No gene is listed for this step.

[Reaction sequence 67 (genes listed for only part of it)]
1) Chorismate <=> 4-Hydroxybenzoate. Reaction R01302. No gene is listed for this step.
2) 4-Hydroxybenzoate + all-trans-Polyprenyl diphosphate <=> 4-Hydroxy-3-polyprenylbenzoate. all-trans-Polyprenyl diphosphate + 4-Hydroxybenzoate <=> 4-Hydroxy-3-polyprenylbenzoate + Diphosphate (R05000, EC 2.5.1.39). Catalysed by 4-hydroxybenzoate polyprenyltransferase: Rsph17025_0217.
3) 4-Hydroxy-3-polyprenylbenzoate <=> 2-Polyprenylphenol. 2-Polyprenylphenol + CO2 <=> 4-Hydroxy-3-polyprenylbenzoate (R04985, EC 4.1.1.98). Catalysed by 4-hydroxy-3-polyprenylbenzoate decarboxylase: Rsph17025_2388; flavin prenyltransferase: Rsph17025_2389.
4) 2-Polyprenylphenol <=> 2-Polyprenyl-6-hydroxyphenol. 2-Polyprenylphenol + Prephenate + Acceptor <=> 2-Polyprenyl-6-hydroxyphenol + Phenylpyruvate + CO2 + Reduced acceptor (R13439, EC 1.97.1.15). Catalysed by 2-(all-trans-polyprenyl)phenol 6-hydroxylase (prephenate) UbiU: Rsph17025_2386; 2-(all-trans-polyprenyl)phenol 6-hydroxylase (prephenate) UbiV: Rsph17025_2385.
5) 2-Polyprenyl-6-hydroxyphenol <=> 2-Polyprenyl-6-methoxyphenol. 2-Polyprenyl-6-hydroxyphenol + S-Adenosyl-L-methionine <=> 2-Polyprenyl-6-methoxyphenol + S-Adenosyl-L-homocysteine (R08769, EC 2.1.1.222). Catalysed by 2-polyprenyl-6-hydroxyphenyl methylase / 3-demethylubiquinone-9 3-methyltransferase: Rsph17025_2768.
6) 2-Polyprenyl-6-methoxyphenol <=> 2-Methoxy-6-all-trans-polyprenyl-1,4-benzoquinol. 2-Polyprenyl-6-methoxyphenol + Prephenate + Acceptor <=> 2-Methoxy-6-all-trans-polyprenyl-1,4-benzoquinol + Phenylpyruvate + CO2 + Reduced acceptor (R13440, EC 1.97.1.15). Catalysed by 2-(all-trans-polyprenyl)phenol 6-hydroxylase (prephenate) UbiU: Rsph17025_2386; 2-(all-trans-polyprenyl)phenol 6-hydroxylase (prephenate) UbiV: Rsph17025_2385.
7) 2-Methoxy-6-all-trans-polyprenyl-1,4-benzoquinol <=> 5-Methoxy-2-methyl-3-(all-trans-polyprenyl)benzene-1,4-diol. S-Adenosyl-L-methionine + 2-Methoxy-6-all-trans-polyprenyl-1,4-benzoquinol <=> S-Adenosyl-L-homocysteine + 5-Methoxy-2-methyl-3-(all-trans-polyprenyl)benzene-1,4-diol (R09737, EC 2.1.1.201). Catalysed by demethylmenaquinone methyltransferase / 2-methoxy-6-polyprenyl-1,4-benzoquinol methylase: Rsph17025_2593.
8) 5-Methoxy-2-methyl-3-(all-trans-polyprenyl)benzene-1,4-diol <=> 3-Demethylubiquinol. 5-Methoxy-2-methyl-3-(all-trans-polyprenyl)benzene-1,4-diol + Prephenate + Acceptor <=> 3-Demethylubiquinol + Phenylpyruvate + CO2 + Reduced acceptor (R13441, EC 1.97.1.15). Catalysed by 2-(all-trans-polyprenyl)phenol 6-hydroxylase (prephenate) UbiU: Rsph17025_2386; 2-(all-trans-polyprenyl)phenol 6-hydroxylase (prephenate) UbiV: Rsph17025_2385.
9) 3-Demethylubiquinol <=> Ubiquinol. S-Adenosyl-L-methionine + 3-Demethylubiquinol <=> S-Adenosyl-L-homocysteine + Ubiquinol (R12657, EC 2.1.1.64). Catalysed by 2-polyprenyl-6-hydroxyphenyl methylase / 3-demethylubiquinone-9 3-methyltransferase: Rsph17025_2768.

[Reaction sequence 68]
1) L-Glutamine <=> Carbamoyl phosphate. 2 ATP + L-Glutamine + HCO3- + H2O <=> 2 ADP + Orthophosphate + L-Glutamate + Carbamoyl phosphate (R00575, EC 6.3.5.5). Catalysed by carbamoyl-phosphate synthase large subunit: Rsph17025_0361; carbamoyl-phosphate synthase small subunit: Rsph17025_0661.
2) Carbamoyl phosphate <=> N-Carbamoyl-L-aspartate. Carbamoyl phosphate + L-Aspartate <=> Orthophosphate + N-Carbamoyl-L-aspartate (R01397, EC 2.1.3.2). Catalysed by aspartate carbamoyltransferase catalytic subunit: Rsph17025_0223.
3) N-Carbamoyl-L-aspartate <=> (S)-Dihydroorotate. (S)-Dihydroorotate + H2O <=> N-Carbamoyl-L-aspartate (R01993, EC 3.5.2.3). Catalysed by dihydroorotase: Rsph17025_0222, Rsph17025_0325.
4) (S)-Dihydroorotate <=> Orotate. (S)-Dihydroorotate + Quinone <=> Orotate + Hydroquinone (R01868, EC 1.3.5.2). Catalysed by dihydroorotate dehydrogenase: Rsph17025_3012.
5) Orotate + 5-Phospho-alpha-D-ribose 1-diphosphate <=> Orotidine 5'-phosphate. Orotidine 5'-phosphate + Diphosphate <=> Orotate + 5-Phospho-alpha-D-ribose 1-diphosphate (R01870, EC 2.4.2.10). Catalysed by orotate phosphoribosyltransferase: Rsph17025_0324.
6) Orotidine 5'-phosphate <=> UMP. Orotidine 5'-phosphate <=> UMP + CO2 (R00965, EC 4.1.1.23). Catalysed by orotidine-5'-phosphate decarboxylase: Rsph17025_2812.

[Reaction sequence 69]
1) UDP <=> dUDP. Reaction R02018 (Rsph17025_0933, Rsph17025_3514), as in step 7 of reaction sequence 64.
2) dUDP <=> dUTP. Reaction R02331 (Rsph17025_1127), as in step 8 of reaction sequence 64.
3) dUTP <=> dUMP. dUTP + H2O <=> dUMP + Diphosphate (R02100, EC 3.6.1.23). Catalysed by dUTP diphosphatase: Rsph17025_4038.
4) dUMP <=> dTMP. dUMP + 5,10-Methylenetetrahydrofolate <=> Dihydrofolate + dTMP (R02101, EC 2.1.1.45). Catalysed by thymidylate synthase: Rsph17025_0846.
5) dTMP <=> dTDP. ATP + dTMP <=> ADP + dTDP (R02094, EC 2.7.4.9). Catalysed by dTMP kinase: Rsph17025_1236.
6) dTDP <=> dTTP. ATP + dTDP <=> ADP + dTTP (R02093, EC 2.7.4.6). Catalysed by nucleoside-diphosphate kinase: Rsph17025_1127.

[Reaction sequence 70 (genes listed for only part of it)]
1) D-Erythrose 4-phosphate <=> 4-Phospho-D-erythronate. Reaction R01825. No gene is listed for this step.
2) 4-Phospho-D-erythronate <=> 2-Oxo-3-hydroxy-4-phosphobutanoate. Reaction R04210. No gene is listed for this step.
3) 2-Oxo-3-hydroxy-4-phosphobutanoate <=> O-Phospho-4-hydroxy-L-threonine. O-Phospho-4-hydroxy-L-threonine + 2-Oxoglutarate <=> 2-Oxo-3-hydroxy-4-phosphobutanoate + L-Glutamate (R05085, EC 2.6.1.52). Catalysed by phosphoserine aminotransferase: Rsph17025_0009.
4) O-Phospho-4-hydroxy-L-threonine <=> 2-Amino-3-oxo-4-phosphonooxybutyrate. O-Phospho-4-hydroxy-L-threonine + NAD+ <=> 2-Amino-3-oxo-4-phosphonooxybutyrate + NADH + H+ (R05681, EC 1.1.1.262). Catalysed by 4-hydroxythreonine-4-phosphate dehydrogenase: Rsph17025_1117.
5) 2-Amino-3-oxo-4-phosphonooxybutyrate <=> 3-Amino-2-oxopropyl phosphate. 2-Amino-3-oxo-4-phosphonooxybutyrate <=> 3-Amino-2-oxopropyl phosphate + CO2 (R07406, EC 1.1.1.262). Catalysed by 4-hydroxythreonine-4-phosphate dehydrogenase: Rsph17025_1117.
6) 3-Amino-2-oxopropyl phosphate <=> Pyridoxine phosphate. 3-Amino-2-oxopropyl phosphate + 1-Deoxy-D-xylulose 5-phosphate <=> Pyridoxine phosphate + Orthophosphate + 2 H2O (R05838, EC 2.6.99.2). Catalysed by pyridoxine 5-phosphate synthase: Rsph17025_2574.
7) Pyridoxine phosphate <=> Pyridoxal phosphate. Pyridoxine phosphate + Oxygen <=> Hydrogen peroxide + Pyridoxal phosphate (R00278, EC 1.4.3.5). Catalysed by pyridoxamine 5'-phosphate oxidase: Rsph17025_1052.

[Reaction sequence 71 (genes listed for only part of it)]
1) Betaine <=> N,N-Dimethylglycine. Reaction R13016. No gene is listed for this step.
2) N,N-Dimethylglycine <=> Sarcosine. N,N-Dimethylglycine + Tetrahydrofolate + Electron-transferring flavoprotein <=> Sarcosine + 5,10-Methylenetetrahydrofolate + Reduced electron-transferring flavoprotein (R01565, EC 1.5.8.4). Catalysed by dimethylglycine dehydrogenase: Rsph17025_3155.
3) Sarcosine <=> Glycine. Sarcosine + H2O + Oxygen <=> Glycine + Formaldehyde + Hydrogen peroxide (R00610, EC 1.5.3.1). Catalysed by sarcosine oxidase, subunit alpha: Rsph17025_1874; sarcosine oxidase, subunit beta: Rsph17025_1877; sarcosine oxidase, subunit delta: Rsph17025_1875; sarcosine oxidase, subunit gamma: Rsph17025_1873. Alternatively: Sarcosine + Tetrahydrofolate + Oxygen <=> Glycine + 5,10-Methylenetetrahydrofolate + Hydrogen peroxide (R12967, EC 1.5.3.24). Catalysed by sarcosine oxidase, subunit alpha: Rsph17025_1874; sarcosine oxidase, subunit beta: Rsph17025_1877; sarcosine oxidase, subunit delta: Rsph17025_1875; sarcosine oxidase, subunit gamma: Rsph17025_1873.
4) Glycine <=> L-Serine. Reaction R00945 (Rsph17025_0354), as in step 1 of reaction sequence 28.
5) L-Serine <=> Pyruvate. L-Serine <=> Pyruvate + Ammonia (R00220, EC 4.3.1.17, 4.3.1.19). Catalysed by L-serine dehydratase: Rsph17025_0881; threonine dehydratase: Rsph17025_2244, Rsph17025_2649, Rsph17025_3175.

[Reaction sequence 72 (genes listed for only part of it)]
1) L-Valine <=> 3-Methyl-2-oxobutanoic acid. Reaction R01214 (Rsph17025_2277, Rsph17025_2653, Rsph17025_2786), as in step 5 of reaction sequence 5.
2) 3-Methyl-2-oxobutanoic acid <=> 2-Dehydropantoate. 5,10-Methylenetetrahydrofolate + 3-Methyl-2-oxobutanoic acid + H2O <=> Tetrahydrofolate + 2-Dehydropantoate (R01226, EC 2.1.2.11). Catalysed by 3-methyl-2-oxobutanoate hydroxymethyltransferase: Rsph17025_2496.
3) 2-Dehydropantoate <=> (R)-Pantoate. (R)-Pantoate + NADP+ <=> 2-Dehydropantoate + NADPH + H+ (R02472, EC 1.1.1.169). Catalysed by 2-dehydropantoate 2-reductase: Rsph17025_3040.
4) New starting compound: L-Aspartate <=> beta-Alanine. Reaction R00489. No gene is listed for this step.
5) (R)-Pantoate + beta-Alanine <=> Pantothenate. ATP + (R)-Pantoate + beta-Alanine <=> AMP + Diphosphate + Pantothenate (R02473, EC 6.3.2.1). Catalysed by pantoate--beta-alanine ligase: Rsph17025_2495.

[Reaction sequence 73 (genes listed for only part of it)]
1) D-Galactonate <=> 2-Dehydro-3-deoxy-D-galactonate. Reaction R03033. No gene is listed for this step.
2) 2-Dehydro-3-deoxy-D-galactonate <=> 2-Dehydro-3-deoxy-6-phospho-D-galactonate. ATP + 2-Dehydro-3-deoxy-D-galactonate <=> ADP + 2-Dehydro-3-deoxy-6-phospho-D-galactonate (R03387, EC 2.7.1.58). Catalysed by 2-dehydro-3-deoxygalactonokinase: Rsph17025_0028.
3) 2-Dehydro-3-deoxy-6-phospho-D-galactonate <=> D-Glyceraldehyde 3-phosphate. 2-Dehydro-3-deoxy-6-phospho-D-galactonate <=> Pyruvate + D-Glyceraldehyde 3-phosphate (R01064, EC 4.1.2.21). Catalysed by 2-dehydro-3-deoxyphosphogalactonate aldolase: Rsph17025_3296.
4) D-Glyceraldehyde 3-phosphate <=> 3-Phospho-D-glyceroyl phosphate. Reaction R01061 (Rsph17025_1387, Rsph17025_4018), as in step 3 of reaction sequence 3.
5) 3-Phospho-D-glyceroyl phosphate <=> 3-Phospho-D-glycerate. Reaction R01512 (Rsph17025_1097), as in step 2 of reaction sequence 3.

[Reaction sequence 74]
1) Chorismate <=> Prephenate (R01715, EC 5.4.99.5). Catalysed by chorismate mutase: Rsph17025_0180.
2) Prephenate <=> Phenylpyruvate. Prephenate <=> Phenylpyruvate + H2O + CO2 (R01373, EC 4.2.1.51). Catalysed by prephenate dehydratase: Rsph17025_0524.
3) Phenylpyruvate <=> L-Phenylalanine. L-Phenylalanine + 2-Oxoglutarate <=> Phenylpyruvate + L-Glutamate (R00694, EC 2.6.1.1, 2.6.1.9). Catalysed by aspartate aminotransferase: Rsph17025_0412, Rsph17025_2058; aspartate aminotransferase: Rsph17025_0121; histidinol-phosphate aminotransferase: Rsph17025_2213, Rsph17025_3083.

[Reaction sequence 75 (genes listed for only part of it)]
1) L-Glutamate <=> 4-Aminobutanoate. Reaction R00261. No gene is listed for this step.
2) 4-Aminobutanoate <=> Succinate semialdehyde. 4-Aminobutanoate + Pyruvate <=> Succinate semialdehyde + L-Alanine (R10178, EC 2.6.1.96). Catalysed by 4-aminobutyrate---pyruvate transaminase: Rsph17025_3280.
3) Succinate semialdehyde <=> Succinate. Succinate semialdehyde + NAD+ + H2O <=> Succinate + NADH + H+ (R00713, EC 1.2.1.16). Catalysed by succinate-semialdehyde dehydrogenase / glutarate-semialdehyde dehydrogenase: Rsph17025_0213. Alternatively: Succinate semialdehyde + NADP+ + H2O <=> Succinate + NADPH + H+ (R00714, EC 1.2.1.16, 1.2.1.79). Catalysed by succinate-semialdehyde dehydrogenase / glutarate-semialdehyde dehydrogenase: Rsph17025_0213.

[Reaction sequence 76 (genes listed for only part of it)]
1) D-Ribulose 5-phosphate <=> D-Arabinose 5-phosphate. D-Arabinose 5-phosphate <=> D-Ribulose 5-phosphate (R01530, EC 5.3.1.13). Catalysed by arabinose-5-phosphate isomerase: Rsph17025_2774.
2) D-Arabinose 5-phosphate <=> 3-Deoxy-D-manno-octulosonate 8-phosphate. 3-Deoxy-D-manno-octulosonate 8-phosphate + Orthophosphate <=> Phosphoenolpyruvate + D-Arabinose 5-phosphate + H2O (R03254, EC 2.5.1.55). Catalysed by 2-dehydro-3-deoxyphosphooctonate aldolase (KDO 8-P synthase): Rsph17025_4240.
3) 3-Deoxy-D-manno-octulosonate 8-phosphate <=> 3-Deoxy-D-manno-octulosonate. Reaction R03350. No gene is listed for this step.
4) 3-Deoxy-D-manno-octulosonate <=> CMP-3-deoxy-D-manno-octulosonate. CTP + 3-Deoxy-D-manno-octulosonate <=> Diphosphate + CMP-3-deoxy-D-manno-octulosonate (R03351, EC 2.7.7.38). Catalysed by 3-deoxy-manno-octulosonate cytidylyltransferase (CMP-KDO synthetase): Rsph17025_2752.

[Reaction sequence 77 (genes listed for only part of it)]
1) Pyruvate <=> (R)-2-Methylmalate. Reaction R07399. No gene is listed for this step.

Name of this pathway: Metabolic pathways - Cereibacter sphaeroides ATCC 17025
KEGG pathway rsq01100
